Pathway: Fructose and mannose metabolism - Erwinia amylovora CFBP1430
KEGG pathway eam00051
Organism: Erwinia amylovora CFBP1430 (Prokaryotes > Bacteria > Enterobacteria > Erwinia)
The steps and any description are KEGG's general ones. This genome's genes are matched to them by orthology.
Class: Metabolism > Carbohydrate metabolism

Reactions
* D-Fructose => D-Fructose 6-phosphate. ATP + D-Fructose <=> ADP + D-Fructose 6-phosphate (R00760, EC 2.7.1.4). Catalysed by fructokinase: scrK (EAMY_1618).
* D-Fructose 6-phosphate => D-Fructose 1,6-bisphosphate. ATP + D-Fructose 6-phosphate <=> ADP + D-Fructose 1,6-bisphosphate (R00756, EC 2.7.1.11). Catalysed by 6-phosphofructokinase 1: pfkA (EAMY_0108).
* D-Fructose 1,6-bisphosphate => D-Fructose 6-phosphate. D-Fructose 1,6-bisphosphate + H2O <=> D-Fructose 6-phosphate + Orthophosphate (R00762, EC 3.1.3.11). Catalysed by fructose-1,6-bisphosphatase II: glpX (EAMY_0124); fructose-1,6-bisphosphatase I: fbp (EAMY_3130).
* D-Fructose 1,6-bisphosphate <=> D-Glyceraldehyde 3-phosphate. D-Fructose 1,6-bisphosphate <=> Glycerone phosphate + D-Glyceraldehyde 3-phosphate (R01068, EC 4.1.2.13). Catalysed by fructose-bisphosphate aldolase, class II: fba (EAMY_0619).
* D-Glyceraldehyde 3-phosphate <=> Glycerone phosphate (R01015, EC 5.3.1.1). Catalysed by triosephosphate isomerase (TIM): tpiA (EAMY_0118).
* D-Fructose 1-phosphate <=> Glycerone phosphate + D-Glyceraldehyde (R02568, EC 4.1.2.13). Catalysed by fructose-bisphosphate aldolase, class II: fba.
* D-Fructose 1-phosphate => D-Fructose 1,6-bisphosphate. ATP + D-Fructose 1-phosphate <=> ADP + D-Fructose 1,6-bisphosphate (R13203, EC 2.7.1.56). Catalysed by 1-phosphofructokinase: fruK (EAMY_2304).
* D-Fructose => D-Fructose 1-phosphate. Protein N(pi)-phospho-L-histidine + D-Fructose <=> Protein histidine + D-Fructose 1-phosphate (R03232, EC 2.7.1.202). Catalysed by fructose PTS system EIIBC or EIIC component: fruA (EAMY_2303).
* 2-(alpha-D-Mannosyl)-3-phosphoglycerate => 2-O-(alpha-D-Mannosyl)-D-glycerate. 2-(alpha-D-Mannosyl)-3-phosphoglycerate + H2O <=> 2-O-(alpha-D-Mannosyl)-D-glycerate + Orthophosphate (R05790, EC 3.1.3.70). Catalysed by mannosyl-3-phosphoglycerate phosphatase: yedP (EAMY_1495).
* D-Sorbitol => Sorbitol 6-phosphate. Protein N(pi)-phospho-L-histidine + D-Sorbitol <=> Protein histidine + Sorbitol 6-phosphate (R05820, EC 2.7.1.198). Catalysed by glucitol/sorbitol PTS system EIIA component: srlB (EAMY_3074); glucitol/sorbitol PTS system EIIB component: srlE (EAMY_3075); glucitol/sorbitol PTS system EIIC component: srlA (EAMY_3076).
* Sorbitol 6-phosphate <=> D-Fructose 6-phosphate. Sorbitol 6-phosphate + NAD+ <=> D-Fructose 6-phosphate + NADH + H+ (R07133, EC 1.1.1.140). Catalysed by sorbitol-6-phosphate 2-dehydrogenase: srlD (EAMY_3073).
* D-Mannitol 1-phosphate <=> D-Fructose 6-phosphate. D-Mannitol 1-phosphate + NAD+ <=> D-Fructose 6-phosphate + NADH + H+ (R00758, EC 1.1.1.17). Catalysed by mannitol-1-phosphate 5-dehydrogenase: mtlD (EAMY_3641).
* Mannitol <=> D-Fructose. Mannitol + NAD+ <=> D-Fructose + NADH + H+ (R00868, EC 1.1.1.11). Catalysed by D-arabinitol 4-dehydrogenase: dalD (EAMY_3630).
* D-Mannitol 1-phosphate <=> Mannitol. D-Mannitol 1-phosphate + H2O <=> Mannitol + Orthophosphate (R02167, EC 3.1.3.22). Catalysed by mannitol-1-/sugar-/sorbitol-6-phosphatase: yfbT (EAMY_2382).
* Mannitol => D-Mannitol 1-phosphate. Protein N(pi)-phospho-L-histidine + Mannitol <=> Protein histidine + D-Mannitol 1-phosphate (R02704, EC 2.7.1.197). Catalysed by mannitol PTS system EIICBA or EIICB component: mtlA (EAMY_3640).
